Cardiolipin Biosynthesis CL(12:0/13:0/15:0/a-15:0) (SMP0189523)

Organism: Homo sapiens
Category: Metabolite Pathway / Metabolic

Description:
Cardiolipin (CL) is an important component of the inner mitochondrial membrane where it constitutes about 20% of the total lipid composition. It is essential for the optimal function of numerous enzymes that are involved in mitochondrial energy metabolism (Wikipedia). Cardiolipin biosynthesis occurs mainly in the mitochondria, but there also exists an alternative synthesis route for CDP-diacylglycerol that takes place in the endoplasmic reticulum. This second route may supplement this pathway. All membrane-localized enzymes are coloured dark green in the image. First, dihydroxyacetone phosphate (or glycerone phosphate) from glycolysis is used by the cytosolic enzyme glycerol-3-phosphate dehydrogenase [NAD(+)] to synthesize sn-glycerol 3-phosphate. Second, the mitochondrial outer membrane enzyme glycerol-3-phosphate acyltransferase esterifies an acyl-group to the sn-1 position of sn-glycerol 3-phosphate to form 1-acyl-sn-glycerol 3-phosphate (lysophosphatidic acid or LPA). Third, the enzyme 1-acyl-sn-glycerol-3-phosphate acyltransferase converts LPA into phosphatidic acid (PA or 1,2-diacyl-sn-glycerol 3-phosphate) by esterifying an acyl-group to the sn-2 position of the glycerol backbone. PA is then transferred to the inner mitochondrial membrane to continue cardiolipin synthesis. Fourth, magnesium-dependent phosphatidate cytidylyltransferase catalyzes the conversion of PA into CDP-diacylglycerol. Fifth, CDP-diacylglycerol--glycerol-3-phosphate 3-phosphatidyltransferase synthesizes phosphatidylglycerophosphate (PGP). Sixth, phosphatidylglycerophosphatase and protein-tyrosine phosphatase dephosphorylates PGP to form phosphatidylglycerol (PG). Last, cardiolipin synthase catalyzes the synthesis of cardiolipin by transferring a phosphatidyl group from a second CDP-diacylglycerol to PG. It requires a divalent metal cation cofactor.

Proteins:
Glycerol-3-phosphate dehydrogenase [NAD(+)], cytoplasmic (GPD1, P21695); 1-Acyl-sn-glycerol-3-phosphate acyltransferase epsilon (AGPAT5, Q9NUQ2); Phosphatidate cytidylyltransferase 2 (CDS2, O95674); CDP-diacylglycerol--glycerol-3-phosphate 3-phosphatidyltransferase, mitochondrial (PGS1, Q32NB8); Phosphatidylglycerophosphatase and protein-tyrosine phosphatase 1 (PTPMT1, Q8WUK0); Cardiolipin synthase (CRLS1, Q9UJA2); Glycerol-3-phosphate acyltransferase

Genes in the diagram:
GPAM

Metabolites:
Coenzyme A; Cytidine monophosphate; Cytidine triphosphate; Dihydroxyacetone phosphate; Glycerol 3-phosphate; Hydrogen Ion; Lauroyl-CoA; LysoPA(12:0/0:0); NAD; NADH; PG(16:0/16:0); Phosphate; Pyrophosphate; Tridecanoyl-CoA; Water

Reactions among these elements:
1. Dihydroxyacetone phosphate + NADH => Glycerol 3-phosphate + NAD; enzyme: Glycerol-3-phosphate dehydrogenase [NAD(+)], cytoplasmic (GPD1)
2. Lauroyl-CoA + Glycerol 3-phosphate => Coenzyme A + LysoPA(12:0/0:0); enzyme: Glycerol-3-phosphate acyltransferase (GPAM), glycerol-3-phosphate acyltransferase

References:
PMID 16678169, PMID 21173190, PMID 22409430, PMID 16460752, PMID 24549054, PMID 7772607, PMID 14702039, PMID 17974005